Transport, extracellular in Bacillus thuringiensis serovar konkukian str 97 27
Subsystem of EMBL GEMs Bacillus thuringiensis serovar konkukian str 97 27, a genome-scale metabolic model of Bacillus thuringiensis serovar konkukian str 97 27. It holds 51 reactions and 55 genes.
The model file names no subsystems; reactions are grouped by the subsystem or pathway that their identifiers have in BiGG, VMH, KEGG or MetaCyc, so a group may be only a fragment of its pathway.

1. 4 aminobutyrate reversible transport in via proton symport (ABUTt2r)
   4-Aminobutanoate [extracellular space] + H+ [extracellular space] ⇌ 4-Aminobutanoate [cytosol] + H+ [cytosol]
   Genes: YP_037788.1

2. Acetoacetate transport via proton symport (ACACt2)
   Acetoacetate [extracellular space] + H+ [extracellular space] ⇌ Acetoacetate [cytosol] + H+ [cytosol]
   Genes: YP_037420.1

3. Acetaldehyde reversible transport (ACALDt)
   Acetaldehyde [extracellular space] ⇌ Acetaldehyde [cytosol]
   Genes: none (spontaneous)

4. N-acetylneuraminate proton symport (ACNAMt2)
   N-Acetylneuraminate [extracellular space] + H+ [extracellular space] → N-Acetylneuraminate [cytosol] + H+ [cytosol]
   Genes: YP_037081.1 or YP_039433.1

5. 2 oxoglutarate reversible transport via symport (AKGt2r)
   2-Oxoglutarate [extracellular space] + H+ [extracellular space] ⇌ 2-Oxoglutarate [cytosol] + H+ [cytosol]
   Genes: YP_036620.1

6. L alanine reversible transport via proton symport (ALAt2r)
   L-Alanine [extracellular space] + H+ [extracellular space] ⇌ L-Alanine [cytosol] + H+ [cytosol]
   Genes: YP_034896.1 or YP_036483.1 or YP_037232.1 or YP_039077.1

7. Alanine-Sodium symporter (ALAt4)
   L-Alanine [extracellular space] + Sodium [extracellular space] → L-Alanine [cytosol] + Sodium [cytosol]
   Genes: YP_036483.1

8. D arabinose reversible transport (ARAB_Dt)
   D Arabinose [extracellular space] ⇌ D Arabinose [cytosol]

9. L arganine reversible transport via proton symport (ARGt2r)
   L-Arginine [extracellular space] + H+ [extracellular space] → L-Arginine [cytosol] + H+ [cytosol]
   Genes: YP_034901.1 or YP_035072.1 or YP_035098.1 or YP_037059.1

10. L-asparate transport via proton symport (3 H) (ASPt2_3)
   L-Aspartate [extracellular space] + 3 H+ [extracellular space] → L-Aspartate [cytosol] + 3 H+ [cytosol]
   Genes: YP_034704.1

11. Butyrate transport via proton symport, reversible (BUTt2r)
   Butyrate (n-C4:0) [extracellular space] + H+ [extracellular space] ⇌ Butyrate (n-C4:0) [cytosol] + H+ [cytosol]
   Genes: YP_037420.1

12. Benzoate transport (diffusion) (BZt)
   Benzoate [extracellular space] ⇌ Benzoate [cytosol]
   Genes: none (spontaneous)

13. Lysine/Cadaverine antiporter (CADVt)
   1,5-Diaminopentane [cytosol] + H+ [extracellular space] + L-Lysine [extracellular space] → H+ [cytosol] + L-Lysine [cytosol] + 1,5-Diaminopentane [extracellular space]

14. CO2 transporter via diffusion (CO2t)
   CO2 [extracellular space] ⇌ CO2 [cytosol]
   Genes: none (spontaneous)

15. Cytidine transport in via sodium symport (CYTDt4)
   Cytidine [extracellular space] + Sodium [extracellular space] → Cytidine [cytosol] + Sodium [cytosol]
   Genes: YP_034650.1

16. Deoxyadenosine transport in via proton symport (DADNt2)
   Deoxyadenosine [extracellular space] + H+ [extracellular space] → Deoxyadenosine [cytosol] + H+ [cytosol]
   Genes: YP_039075.1

17. Deoxycytidine transport in via proton symport (DCYTt2)
   Deoxycytidine [extracellular space] + H+ [extracellular space] → Deoxycytidine [cytosol] + H+ [cytosol]
   Genes: YP_036065.1 or YP_037053.1 or YP_039075.1 or YP_039225.1

18. D lactate transport via proton symport (D_LACt2)
   H+ [extracellular space] + D-Lactate [extracellular space] ⇌ H+ [cytosol] + D-Lactate [cytosol]
   Genes: YP_035480.1 or YP_039218.1

19. Deoxyribose transport via ABC system (DRIBabc)
   ATP [cytosol] + H2O [cytosol] + Deoxyribose [extracellular space] → ADP [cytosol] + H+ [cytosol] + Phosphate [cytosol] + Deoxyribose [cytosol]
   Genes: YP_034923.1 and YP_034924.1 and YP_034925.1 and YP_034926.1

20. Deoxyuridine transport in via proton symport (DURIt2)
   Deoxyuridine [extracellular space] + H+ [extracellular space] → Deoxyuridine [cytosol] + H+ [cytosol]
   Genes: YP_039075.1

21. Fumarate transport via proton symport (3 H) (FUMt2_3)
   Fumarate [extracellular space] + 3 H+ [extracellular space] → Fumarate [cytosol] + 3 H+ [cytosol]
   Genes: YP_034704.1

22. Glycolate transport via proton symport, reversible (GLYCLTt2r)
   Glycolate [extracellular space] + H+ [extracellular space] ⇌ Glycolate [cytosol] + H+ [cytosol]
   Genes: YP_035480.1 or YP_039218.1

23. Glycerol transport via channel (GLYCt)
   Glycerol [cytosol] ⇌ Glycerol [extracellular space]
   Genes: YP_035285.1

24. Glycine reversible transport via proton symport (GLYt2r)
   Glycine [extracellular space] + H+ [extracellular space] ⇌ Glycine [cytosol] + H+ [cytosol]
   Genes: YP_036483.1 or YP_037557.1

25. Guanine reversible transport via proton symport (GUAt2r)
   Guanine [extracellular space] + H+ [extracellular space] → Guanine [cytosol] + H+ [cytosol]
   Genes: YP_034595.1 or YP_035007.1

26. H2O transport via diffusion (H2Ot)
   H2O [extracellular space] ⇌ H2O [cytosol]
   Genes: YP_038558.1 (can also be spontaneous)

27. H2St
   Hydrogen sulfide [extracellular space] ⇌ Hydrogen sulfide [cytosol]
   Genes: none (spontaneous)

28. Hypoxanthine reversible transport via proton symport (HXANt2r)
   H+ [extracellular space] + Hypoxanthine [extracellular space] → H+ [cytosol] + Hypoxanthine [cytosol]
   Genes: YP_034595.1 or YP_035007.1

29. Potassium reversible transport  via proton symport (Kt2r)
   H+ [extracellular space] + Potassium [extracellular space] → H+ [cytosol] + Potassium [cytosol]
   Genes: YP_037549.1 or YP_038039.1 or YP_039385.1 or (YP_035545.1 and YP_038039.1) or (YP_035608.1 and YP_039066.1)

30. L lactate reversible transport via proton symport (L_LACt2r)
   H+ [extracellular space] + L-Lactate [extracellular space] ⇌ H+ [cytosol] + L-Lactate [cytosol]
   Genes: YP_035480.1 or YP_039218.1

31. L lysine reversible transport via proton symport (LYSt2r)
   H+ [extracellular space] + L-Lysine [extracellular space] → H+ [cytosol] + L-Lysine [cytosol]
   Genes: YP_037158.1

32. Malate transport via proton symport (3 H) (MALt2_3)
   3 H+ [extracellular space] + L-Malate [extracellular space] → 3 H+ [cytosol] + L-Malate [cytosol]
   Genes: YP_034704.1

33. Sodium proton antiporter  HNA is 11 (NAt3_1)
   Sodium [cytosol] + H+ [extracellular space] → H+ [cytosol] + Sodium [extracellular space]
   Genes: YP_034955.1 or YP_035651.1 or YP_038182.1 or YP_039065.1

34. Sodium proton antiporter (H:NA is 1.5) (NAt3_15)
   2 Sodium [cytosol] + 3 H+ [extracellular space] → 3 H+ [cytosol] + 2 Sodium [extracellular space]
   Genes: YP_038164.1

35. Ammonia reversible transport (NH4t)
   Ammonium [extracellular space] ⇌ Ammonium [cytosol]
   Genes: YP_035395.1 (can also be spontaneous)

36. NMN permease (NMNP)
   NMN [extracellular space] → NMN [cytosol]
   Genes: YP_034541.1

37. NO transport (diffusion) (NOt)
   Nitric oxide [extracellular space] ⇌ Nitric oxide [cytosol]

38. O2 transport  diffusion (O2t)
   O2 [extracellular space] ⇌ O2 [cytosol]
   Genes: none (spontaneous)

39. Phosphate reversible transport via symport (PIt2r)
   H+ [extracellular space] + Phosphate [extracellular space] ⇌ H+ [cytosol] + Phosphate [cytosol]
   Genes: YP_035669.1

40. Pantothenate reversible transport via proton symport (PNTOt2)
   H+ [extracellular space] + (R)-Pantothenate [extracellular space] ⇌ H+ [cytosol] + (R)-Pantothenate [cytosol]
   Genes: YP_035822.1

41. Pantothenate sodium symporter (PNTOt4)
   Sodium [extracellular space] + (R)-Pantothenate [extracellular space] ⇌ Sodium [cytosol] + (R)-Pantothenate [cytosol]
   Genes: YP_037633.1

42. L proline reversible transport via proton symport (PROt2r)
   H+ [extracellular space] + L-Proline [extracellular space] ⇌ H+ [cytosol] + L-Proline [cytosol]
   Genes: YP_034949.1 or YP_034964.1 or YP_035470.1 or YP_037718.1

43. Na+/Proline-L symporter (PROt4)
   Sodium [extracellular space] + L-Proline [extracellular space] → Sodium [cytosol] + L-Proline [cytosol]
   Genes: YP_037718.1

44. Putrescine/ornithine antiporter (PTRCORNt7)
   Ornithine [cytosol] + Putrescine [extracellular space] ⇌ Putrescine [cytosol] + Ornithine [extracellular space]
   Genes: YP_039038.1

45. Spermidine transport out via proton antiport (SPMDt3)
   Spermidine [cytosol] + H+ [extracellular space] → H+ [cytosol] + Spermidine [extracellular space]
   Genes: YP_035088.1

46. Succintate transport via proton symport (3 H) (SUCCt2_3)
   3 H+ [extracellular space] + Succinate [extracellular space] → 3 H+ [cytosol] + Succinate [cytosol]
   Genes: YP_034704.1

47. Succinate transport via proton symport (SUCCt2r)
   H+ [extracellular space] + Succinate [extracellular space] ⇌ H+ [cytosol] + Succinate [cytosol]
   Genes: YP_034704.1 or YP_037668.1

48. Thymidine transport in via sodium symport (THMDt4)
   Sodium [extracellular space] + Thymidine [extracellular space] → Sodium [cytosol] + Thymidine [cytosol]
   Genes: YP_034650.1

49. Urea transport via facilitate diffusion (UREAt)
   Urea [extracellular space] ⇌ Urea [cytosol]
   Genes: YP_039438.1

50. Uridine transport in via proton symport (URIt2)
   H+ [extracellular space] + Uridine [extracellular space] → H+ [cytosol] + Uridine [cytosol]
   Genes: YP_036065.1 or YP_037053.1 or YP_039075.1 or YP_039225.1

51. Uridine transport in via sodium symport (URIt4)
   Sodium [extracellular space] + Uridine [extracellular space] → Sodium [cytosol] + Uridine [cytosol]
   Genes: YP_034650.1

Genes: YP_037788.1, YP_037420.1, YP_037081.1, YP_039433.1, YP_036620.1, YP_034896.1, YP_036483.1, YP_037232.1, YP_039077.1, YP_034901.1, YP_035072.1, YP_035098.1, YP_037059.1, YP_034704.1, YP_034650.1, YP_039075.1, YP_036065.1, YP_037053.1, YP_039225.1, YP_035480.1, YP_039218.1, YP_034923.1, YP_034924.1, YP_034925.1, YP_034926.1, YP_035285.1, YP_037557.1, YP_034595.1, YP_035007.1, YP_038558.1, YP_037549.1, YP_038039.1, YP_039385.1, YP_035545.1, YP_035608.1, YP_039066.1, YP_037158.1, YP_034955.1, YP_035651.1, YP_038182.1, YP_039065.1, YP_038164.1, YP_035395.1, YP_034541.1, YP_035669.1, YP_035822.1, YP_037633.1, YP_034949.1, YP_034964.1, YP_035470.1, YP_037718.1, YP_039038.1, YP_035088.1, YP_037668.1, YP_039438.1